One subsystem of SRR9275062.asm1 (Gibbons-Lab/2021_microbiome_course_data), a genome-scale metabolic model of an organism or community that the file does not name: 98 reactions and 4 genes.
The model file names no subsystems; reactions are grouped by the subsystem or pathway that their identifiers have in BiGG, VMH, KEGG or MetaCyc, so a group may be only a fragment of its pathway.

- 3 AMP [extracellular space] <=> 3 AMP [periplasm]. 3AMP transport via diffusion (extracellular to periplasm), no gene assigned.
- 3 CMP [extracellular space] <=> 3 CMP [periplasm]. 3CMP transport via diffusion (extracellular to periplasm), no gene assigned.
- L-alanine-D-glutamate-meso-2,6-diaminoheptanedioate [extracellular space] <=> L-alanine-D-glutamate-meso-2,6-diaminoheptanedioate [periplasm]. LalaDgluMdap (tripeptide) transport via diffusion (extracellular to periplasm), no gene assigned.
- N-Acetyl-D-glucosamine [extracellular space] <=> N-Acetyl-D-glucosamine [periplasm]. N-Acetyl-D-glucosamine transport via diffusion (extracellular to periplasm), no gene assigned.
- Acetate [extracellular space] <=> Acetate [periplasm]. Acetate transport via diffusion (extracellular to periplasm), encoded by k141_157_3.
- Adenine [extracellular space] <=> Adenine [periplasm]. Adenine transport via diffusion (extracellular to periplasm), no gene assigned.
- 2-Aminoethylphosphonate [extracellular space] <=> 2-Aminoethylphosphonate [periplasm]. AEP transport via diffusion extracellular to periplasm, no gene assigned.
- D-Alanyl-D-alanine [extracellular space] <=> D-Alanyl-D-alanine [periplasm]. D-alanyl-D-alanine (DalaDala) transport via diffusion (extracellular to periplasm), no gene assigned.
- L-Alanine [extracellular space] <=> L-Alanine [periplasm]. L-alanine transport via diffusion (extracellular to periplasm), no gene assigned.
- L-Arabinose [extracellular space] <=> L-Arabinose [periplasm]. L-arabinose transport via diffusion (extracellular to periplasm), no gene assigned.
- L-Arginine [extracellular space] <=> L-Arginine [periplasm]. L-arginine transport via diffusion (extracellular to periplasm), no gene assigned.
- L-Asparagine [extracellular space] <=> L-Asparagine [periplasm]. L-asparagine transport via diffusion (extracellular to periplasm), no gene assigned.
- Butyrate (n-C4:0) [extracellular space] <=> Butyrate (n-C4:0) [periplasm]. Butyrate transport via diffusion (extracellular to periplasm), encoded by k141_157_3.
- Calcium [extracellular space] <=> Calcium [periplasm]. Calcium (Ca+2) transport via diffusion (extracellular to periplasm) (EC 3.6.3.8), encoded by k141_157_3.
- Cadmium [extracellular space] <=> Cadmium [periplasm]. Cadmium (Cd+2) transport via diffusion (extracellular to periplasm), encoded by k141_157_3.
- Choline [extracellular space] <=> Choline [periplasm]. Choline transport via diffusion (extracellular to periplasm), no gene assigned.
- Cellobiose [extracellular space] <=> Cellobiose [periplasm]. Cellobiose transport transport via diffusion extracellular to periplasm, no gene assigned.
- Chloride [extracellular space] <=> Chloride [periplasm]. Chloride (Cl-1) transport via diffusion (extracellular to periplasm), encoded by k141_157_3.
- Chloramphenicol [extracellular space] <=> Chloramphenicol [periplasm]. Chloramphenicol transport via diffusion (extracellular to periplasm), no gene assigned.
- CO2 [extracellular space] <=> CO2 [periplasm]. CO2 transport via diffusion (extracellular to periplasm), encoded by k141_157_3 (can also be spontaneous).
- Co2+ [extracellular space] <=> Co2+ [periplasm]. Cobalt (Co+2) transport via diffusion (extracellular to periplasm), encoded by k141_157_3.
- Copper [extracellular space] <=> Copper [periplasm]. Copper (Cu+2) transport via diffusion (extracellular to periplasm), encoded by k141_157_3.
- 1,5-Diaminopentane [extracellular space] <=> 1,5-Diaminopentane [periplasm]. 1,5-Diaminopentane transport via diffusion (extracellular to periplasm), no gene assigned.
- Decanoate (n-C10:0) [extracellular space] <=> Decanoate (n-C10:0) [periplasm]. Decanoate transport via diffusion (extracellular to periplasm), no gene assigned.
- Deoxyguanosine [extracellular space] <=> Deoxyguanosine [periplasm]. Deoxyguanosine transport via diffusion (extracellular to periplasm), no gene assigned.
- Deoxyinosine [extracellular space] <=> Deoxyinosine [periplasm]. Deoxyinosine transport via diffusion (extracellular to periplasm), no gene assigned.
- Doxorubicin [extracellular space] <=> Doxorubicin [periplasm]. Doxorubicin transport via diffusion (extracellular to periplasm), no gene assigned.
- Deoxyribose [extracellular space] <=> Deoxyribose [periplasm]. Deoxyribose transport via diffusion extracellular to periplasm, no gene assigned.
- D-Lactate [extracellular space] <=> D-Lactate [periplasm]. D-lactate transport via diffusion (extracellular to periplasm), no gene assigned.
- Ethanolamine [extracellular space] <=> Ethanolamine [periplasm]. Ethanolamine transport via diffusion (extracellular), no gene assigned.
- Ethanol [extracellular space] <=> Ethanol [periplasm]. Ethanol transport via diffusion (extracellular to periplasm), encoded by k141_157_3.
- Fe2+ [extracellular space] <=> Fe2+ [periplasm]. Iron (II) transport via diffusion (extracellular to periplasm), encoded by k141_157_3 or k141_46_3.
- Iron (Fe3+) [extracellular space] <=> Iron (Fe3+) [periplasm]. Iron (III) transport via diffusion (extracellular to periplasm), encoded by k141_157_3.
- Formate [extracellular space] <=> Formate [periplasm]. Formate transport via diffusion (extracellular to periplasm), encoded by k141_157_3.
- D-Fructose [extracellular space] <=> D-Fructose [periplasm]. D-fructose transport via diffusion (extracellular to periplasm), no gene assigned.
- L-Fucose [extracellular space] <=> L-Fucose [periplasm]. L-fucose transport via diffusion (extracellular to periplasm), no gene assigned.
- Fusidic acid [extracellular space] <=> Fusidic acid [periplasm]. Fusidic acid transport via diffusion (extracellular to periplasm), no gene assigned.
- D-Galactarate [extracellular space] <=> D-Galactarate [periplasm]. D-galactarte transport via diffusion (extracellular to periplasm), no gene assigned.
- L-Glutamine [extracellular space] <=> L-Glutamine [periplasm]. L-glutamine transport via diffusion (extracellular to periplasm), no gene assigned.
- Glycine betaine [extracellular space] <=> Glycine betaine [periplasm]. Glycine betaine transport via diffusion (extracellular to periplasm), no gene assigned.
- Glycolate [extracellular space] <=> Glycolate [periplasm]. Glycolate transport via diffusion (extracellular to periplasm), no gene assigned.
- Glycerol [extracellular space] <=> Glycerol [periplasm]. Glycerol transport via diffusion (extracellular to periplasm), encoded by k141_157_3.
- Reduced glutathione [extracellular space] <=> Reduced glutathione [periplasm]. Glutathione transport via diffusion (extracellular to periplasm), no gene assigned.
- Hydrogen peroxide [extracellular space] <=> Hydrogen peroxide [periplasm]. Hydrogen peroxide transport via diffusion (external), spontaneous (no gene).
- H2O [extracellular space] <=> H2O [periplasm]. H2O transport via diffusion (extracellular to periplasm), encoded by k141_157_3 (can also be spontaneous).
- Hydrogen [extracellular space] <=> Hydrogen [periplasm]. Hydrogen transport via diffusion (extracellular to periplasm), encoded by k141_157_3.
- Hexanoate (n-C6:0) [extracellular space] <=> Hexanoate (n-C6:0) [periplasm]. Hexanoate transport via diffusion (extracellular to periplasm), no gene assigned.
- Hypoxanthine [extracellular space] <=> Hypoxanthine [periplasm]. Hypoxanthine transport via diffusion (extracellular to periplasm), encoded by k141_157_3.
- H+ [extracellular space] <=> H+ [periplasm]. Proton transport via diffusion (extracellular to periplasm), encoded by k141_157_3.
- L-Isoleucine [extracellular space] <=> L-Isoleucine [periplasm]. L-isoleucine transport via diffusion (extracellular to periplasm), encoded by k141_157_3.
- Indole [extracellular space] <=> Indole [periplasm]. Indole transport via diffusion (extracellular to periplasm), no gene assigned.
- Potassium [extracellular space] <=> Potassium [periplasm]. Potassium transport via diffusion (extracellular to periplasm), encoded by k141_157_3.
- L-alanine-L-glutamate [extracellular space] <=> L-alanine-L-glutamate [periplasm]. L-alanyl-L-glutamate transport via diffusion (extracellular to periplasm), no gene assigned.
- Lactose [extracellular space] <=> Lactose [periplasm]. Lactose transport via diffusion (extracellular to periplasm), no gene assigned.
- L-Leucine [extracellular space] <=> L-Leucine [periplasm]. L-leucine transport via diffusion (extracellular to periplasm), encoded by k141_157_3.
- L-Lysine [extracellular space] <=> L-Lysine [periplasm]. L-lysine transport via diffusion (extracellular to periplasm), encoded by k141_157_3.
- L-Lyxose [extracellular space] <=> L-Lyxose [periplasm]. L-Lyxose transport via diffusion (extracellular to periplasm), no gene assigned.
- L-Lactate [extracellular space] <=> L-Lactate [periplasm]. L-lactate transport via diffusion (extracellular to periplasm), no gene assigned.
- Melibiose [extracellular space] <=> Melibiose [periplasm]. Melibiose transport via diffusion (extracellular to periplasm), no gene assigned.
- Methanol [extracellular space] <=> Methanol [periplasm]. Methanol transport via diffusion (extracellular to periplasm), encoded by k141_157_3 (can also be spontaneous).
- L-Methionine [extracellular space] <=> L-Methionine [periplasm]. L-methionine transport via diffusion (extracellular to periplasm), no gene assigned.
- Magnesium [extracellular space] <=> Magnesium [periplasm]. Magnesium (Mg+2) transport via diffusion (extracellular to periplasm), encoded by k141_157_3 or k141_75_28.
- Manganese [extracellular space] <=> Manganese [periplasm]. Manganese (Mn+2) transport via diffusion (extracellular to periplasm), encoded by k141_157_3.
- Molybdate [extracellular space] <=> Molybdate [periplasm]. Molybdate transport via diffusion (extracellular to periplasm), encoded by k141_157_3.
- Sodium [extracellular space] <=> Sodium [periplasm]. Sodium transport via diffusion (extracellular to periplasm), encoded by k141_157_3.
- Ammonium [extracellular space] <=> Ammonium [periplasm]. Ammonia transport via diffusion (extracellular to periplasm), encoded by k141_157_3 (can also be spontaneous).
- Nickel [extracellular space] <=> Nickel [periplasm]. Nickel transport via diffusion (extracellular to periplasm), encoded by k141_157_3.
- Nitrite [extracellular space] <=> Nitrite [periplasm]. Nitrite transport via diffusion (extracellular to periplasm), encoded by k141_157_3.
- Nitrate [extracellular space] <=> Nitrate [periplasm]. Nitrate transport via diffusion (extracellular to periplasm), encoded by k141_157_3.
- O2 [extracellular space] <=> O2 [periplasm]. Oxygen transport via diffusion (extracellular to periplasm), spontaneous (no gene).
- Octanoate (n-C8:0) [extracellular space] <=> Octanoate (n-C8:0) [periplasm]. Octanoate transport via diffusion (extracellular to periplasm), no gene assigned.
- Ornithine [extracellular space] <=> Ornithine [periplasm]. Ornithine transport via diffusion (extracellular to periplasm), no gene assigned.
- Phenylacetaldehyde [extracellular space] <=> Phenylacetaldehyde [periplasm]. Phenethylacetaldehyde transport via diffusion (extracellular to periplasm), no gene assigned.
- Phosphate [extracellular space] <=> Phosphate [periplasm]. Phosphate transport via diffusion (extracellular to periplasm), encoded by k141_157_3.
- Propionate (n-C3:0) [extracellular space] <=> Propionate (n-C3:0) [periplasm]. Propionate transport via diffusion, encoded by k141_157_3.
- L-Prolinylglycine [extracellular space] <=> L-Prolinylglycine [periplasm]. L-Prolinylglycine transport via diffusion (extracellular to periplasm), no gene assigned.
- L-Proline [extracellular space] <=> L-Proline [periplasm]. L-proline transport via diffusion (extracellular to periplasm), no gene assigned.
- Putrescine [extracellular space] <=> Putrescine [periplasm]. Putrescine transport via diffusion (extracellular to periplasm), no gene assigned.
- Pyruvate [extracellular space] <=> Pyruvate [periplasm]. Pyruvate transport via diffusion (extracellular to periplasm), encoded by k141_157_3.
- D-Ribose [extracellular space] <=> D-Ribose [periplasm]. Ribose transport via diffusion (extracellular to periplasm), no gene assigned.
- L-Rhamnose [extracellular space] <=> L-Rhamnose [periplasm]. L-rhamnose transport via diffusion (extracellular to periplasm), no gene assigned.
- Selenate [extracellular space] <=> Selenate [periplasm]. Selenate transport via diffusion (extracellular to periplasm), no gene assigned.
- L-Serine [extracellular space] <=> L-Serine [periplasm]. L-serine transport via diffusion (extracellular to periplasm), no gene assigned.
- Sulfite [extracellular space] <=> Sulfite [periplasm]. Sulfite transport via diffusion (extracellular to periplasm), encoded by k141_157_3.
- Sulfate [extracellular space] <=> Sulfate [periplasm]. Sulfate transport via diffusion (extracellular to periplasm), encoded by k141_104_257 or k141_157_3.
- Spermidine [extracellular space] <=> Spermidine [periplasm]. Spermidine transport via diffusion (extracellular to periplasm), no gene assigned.
- Taurine [extracellular space] <=> Taurine [periplasm]. Taurine transport via diffusion (extracellular to periplasm), encoded by k141_157_3.
- Thymidine [extracellular space] <=> Thymidine [periplasm]. Thymidine transport via diffusion (extracellular to periplasm), no gene assigned.
- L-Threonine [extracellular space] <=> L-Threonine [periplasm]. L-threonine transport via diffusion (extracellular to periplasm), no gene assigned.
- Thiosulfate [extracellular space] <=> Thiosulfate [periplasm]. Thiosulfate transport via diffusion (extracellular to periplasm), encoded by k141_157_3.
- Tetracycline [extracellular space] <=> Tetracycline [periplasm]. Tetracycline transport via diffusion (extracellular to periplasm), no gene assigned.
- Urate [extracellular space] <=> Urate [periplasm]. Uric acid transport, no gene assigned.
- Uracil [extracellular space] <=> Uracil [periplasm]. Uracil transport via diffusion (extracellular to periplasm), no gene assigned.
- L-Valine [extracellular space] <=> L-Valine [periplasm]. L-valine transport via diffusion (extracellular to periplasm), encoded by k141_157_3.
- Xanthine [extracellular space] <=> Xanthine [periplasm]. Xanthine transport via diffusion (extracellular to periplasm), no gene assigned.
- Xanthosine [extracellular space] <=> Xanthosine [periplasm]. Xanthosine transport via diffusion (extracellular to periplasm), no gene assigned.
- D-Xylose [extracellular space] <=> D-Xylose [periplasm]. D-xylose transport via diffusion (extracellular to periplasm), no gene assigned.
- Zinc [extracellular space] <=> Zinc [periplasm]. Zinc (Zn+2) transport via diffusion (extracellular to periplasm), encoded by k141_157_3.

Genes: k141_157_3, k141_46_3, k141_75_28, k141_104_257

Subsystem: Transport, Outer Membrane Porin